Ribosome - Acidithiobacillus sp. M4-SHS-6
KEGG pathway acms03010
Organism: Acidithiobacillus sp. M4-SHS-6 (Prokaryotes > Bacteria > other Pseudomonadota > Acidithiobacillus)
Projected from a reference pathway through KEGG orthologs, so not all of it need apply to this organism.
Only part of this genome's gene assignments is listed here.
Class: Genetic Information Processing > Translation

[Genes]
- rplJ (ACJU26_14075): large subunit ribosomal protein L10 [K02864]
- rplK (ACJU26_14085): large subunit ribosomal protein L11 [K02867]
- rplN (ACJU26_13980): large subunit ribosomal protein L14 [K02874]
- rplO (ACJU26_13935): large subunit ribosomal protein L15 [K02876]
- rplP (ACJU26_13995): large subunit ribosomal protein L16 [K02878]
- rplR (ACJU26_13950): large subunit ribosomal protein L18 [K02881]
- rplT (ACJU26_02425): large subunit ribosomal protein L20 [K02887]
- rplU (ACJU26_14330): large subunit ribosomal protein L21 [K02888]
- rplW (ACJU26_14020): large subunit ribosomal protein L23 [K02892]
- rplX (ACJU26_13975): large subunit ribosomal protein L24 [K02895]
- rpmB (ACJU26_12915): large subunit ribosomal protein L28 [K02902]
- rpmC (ACJU26_13990): large subunit ribosomal protein L29 [K02904]
- rplC (ACJU26_14030): large subunit ribosomal protein L3 [K02906]
- rpmD (ACJU26_13940): large subunit ribosomal protein L30 [K02907]
- rpmE (ACJU26_07105): large subunit ribosomal protein L31 [K02909]
- rpmG (ACJU26_12910): large subunit ribosomal protein L33 [K02913]
- rpmJ (ACJU26_13915): large subunit ribosomal protein L36 [K02919]
- rplE (ACJU26_13970): large subunit ribosomal protein L5 [K02931]
- rplI (ACJU26_13475): large subunit ribosomal protein L9 [K02939]
- rpsA (ACJU26_10805): small subunit ribosomal protein S1 [K02945]
- rpsL (ACJU26_14055): small subunit ribosomal protein S12 [K02950]
- rpsQ (ACJU26_13985): small subunit ribosomal protein S17 [K02961]
- rpsR (ACJU26_13485): small subunit ribosomal protein S18 [K02963]
- rpsS (ACJU26_14010): small subunit ribosomal protein S19 [K02965]
- rpsB (ACJU26_07250): small subunit ribosomal protein S2 [K02967]
- rpsU (ACJU26_11760): small subunit ribosomal protein S21 [K02970]
- rpsD (ACJU26_13900): small subunit ribosomal protein S4 [K02986]
- rpsE (ACJU26_13945): small subunit ribosomal protein S5 [K02988]
- rpsF (ACJU26_13490): small subunit ribosomal protein S6 [K02990]
- rpsG (ACJU26_14050): small subunit ribosomal protein S7 [K02992]
- rpsH (ACJU26_13960): small subunit ribosomal protein S8 [K02994]
- rpsI (ACJU26_00545): small subunit ribosomal protein S9 [K02996]
